A KEGG organism pathway
Organism: Corynebacterium pseudotuberculosis 48252 (Prokaryotes > Bacteria > Actinomycetota > Corynebacterium)
Projected from a reference pathway through KEGG orthologs, so not all of it need apply to this organism.

Genes:
CPTA_01426: DNA ligase [K01972; EC 6.5.1.2]
CPTA_01496: DNA polymerase I [K02335; EC 2.7.7.7]
CPTA_01092: ATP-dependent DNA helicase [K03657; EC 5.6.2.4]
CPTA_01095: ATP-dependent DNA helicase UvrD/PcrA, actinomycete-like protein [K03657; EC 5.6.2.4]
CPTA_01193: ATP-dependent DNA helicase UvrD/PcrA [K03657; EC 5.6.2.4]
CPTA_02052: hypothetical protein [K03657; EC 5.6.2.4]
CPTA_01507: excinuclease ABC subunit A [K03701]
CPTA_01502: excinuclease ABC subunit B [K03702]
CPTA_01684: excinuclease ABC subunit C [K03703]
CPTA_01262: Transcription-repair coupling factor [K03723; EC 5.6.2.4]
CPTA_01140: DNA repair helicase [K10843; EC 5.6.2.4]

Name of this pathway: Nucleotide excision repair - Corynebacterium pseudotuberculosis 48252
KEGG pathway cpse03420
Class: Genetic Information Processing > Replication and repair

Nucleotide excision repair (NER) is a mechanism to recognize and repair bulky DNA damage caused by compounds, environmental carcinogens, and exposure to UV-light. In humans hereditary defects in the NER pathway are linked to at least three diseases: xeroderma pigmentosum (XP), Cockayne syndrome (CS), and trichothiodystrophy (TTD). The repair of damaged DNA involves at least 30 polypeptides within two different sub-pathways of NER known as transcription-coupled repair (TCR-NER) and global genome repair (GGR-NER). TCR refers to the expedited repair of lesions located in the actively transcribed strand of genes by RNA polymerase II (RNAP II). In GGR-NER the first step of damage recognition involves XPC-hHR23B complex together with XPE complex (in prokaryotes, uvrAB complex). The following steps of GGR-NER and TCR-NER are similar.
